Path2Models BMID000000140575: Vitamin B6 metabolism
Organism: Cryptobacterium curtum (strain ATCC 700683 / DSM 15641 / 12-3)
16 reactions and 8 genes.
The model assigns no subsystems; reactions are grouped by the KEGG pathway of their KEGG reaction, so a group may be only a fragment of its pathway. Arrows are two-way because the pipeline did not curate directions.

1. ATP:pyridoxal 5'-phosphotransferase (MNXR4534_i), EC 2.7.1.35
   H(+) + pyridoxamine 5'-phosphate(1-) + ADP <=> ATP + pyridoxaminium(1+)  (intracellular)
   Genes: Ccur_03430 or MetaCyc_GH4Z_345_MONOMER

2. pyridoxamine-5'-phosphate phosphohydrolase (MNXR3064_i), EC 3.1.3.74
   H2O + pyridoxamine 5'-phosphate(1-) <=> pyridoxaminium(1+) + phosphate  (intracellular)
   Genes: Ccur_03430

3. ATP:pyridoxine 5'-phosphotransferase (MNXR4539_i), EC 2.7.1.-, 2.7.1.35
   H(+) + pyridoxine 5'-phosphate(2-) + ADP <=> ATP + pyridoxine  (intracellular)
   Genes: Ccur_03430 or MetaCyc_GH4Z_345_MONOMER

4. pyridoxine-5'-phosphate phosphohydrolase (MNXR4141_i), EC 3.1.3.74
   H2O + pyridoxine 5'-phosphate(2-) <=> pyridoxine + phosphate  (intracellular)
   Genes: Ccur_03430

5. R07406 (MNXR60406_i), EC 1.1.1.262
   2 H(+) + (2S)-2-amino-3-oxo-4-(phosphonatooxy)butanoate <=> 3-ammonio-2-oxopropyl phosphate(1-) + CO(2)  (intracellular)

6. pyridoxine 5'-phosphate synthase (MNXR8716_i), EC 2.6.99.2
   H(+) + 2 H2O + pyridoxine 5'-phosphate(2-) + phosphate <=> 3-ammonio-2-oxopropyl phosphate(1-) + 1-deoxy-D-xylulose 5-phosphate(2-)  (intracellular)

7. Pyridoxine 5-phosphate:oxygen oxidoreductase (MNXR4138_i), EC 1.4.3.5
   dioxygen + pyridoxine 5'-phosphate(2-) <=> pyridoxal 5'-phosphate + hydrogen peroxide  (intracellular)
   Genes: MetaCyc_GH4Z_1035_MONOMER

8. Pyridoxal 5-phosphate synthase (MNXR60414_i), EC 4.3.3.6
   H(+) + pyridoxal 5'-phosphate + 3 H2O + L-glutamate + phosphate <=> D-ribulose 5-phosphate(2-) + L-glutamine zwitterion + D-glyceraldehyde 3-phosphate  (intracellular)
   Genes: Ccur_10810 or Ccur_10800

9. ATP:pyridoxal 5'-phosphotransferase (MNXR4538_i), EC 2.7.1.35
   H(+) + pyridoxal 5'-phosphate + ADP <=> ATP + pyridoxal  (intracellular)
   Genes: Ccur_03430 or MetaCyc_GH4Z_345_MONOMER

10. pyridoxal-5'-phosphate phosphohydrolase (MNXR4543_i), EC 3.1.3.74
   pyridoxal + phosphate <=> pyridoxal 5'-phosphate + H2O  (intracellular)
   Genes: Ccur_03430

11. Pyridoxamine-5'-phosphate:oxygen oxidoreductase (deaminating) (MNXR4532_i), EC 1.4.3.5
   H2O + pyridoxamine 5'-phosphate(1-) + dioxygen <=> NH4(+) + pyridoxal 5'-phosphate + hydrogen peroxide  (intracellular)
   Genes: MetaCyc_GH4Z_1035_MONOMER

12. O-Phospho-4-hydroxy-L-threonine phospho-lyase (adding water) (MNXR239_i), EC 4.2.3.1
   H2O + 4-(phosphonooxy)-L-threonine <=> 4-hydroxy-L-threonine + phosphate  (intracellular)
   Genes: Ccur_13040

13. NAD-dependent threonine 4-phosphate dehydrogenase (MNXR56517_i), EC 1.1.1.262
   2 H(+) + NADH(2-) + (2S)-2-amino-3-oxo-4-(phosphonatooxy)butanoate <=> 4-(phosphonooxy)-L-threonine + NAD(+)  (intracellular)

14. 4-phospho-D-erythronate:NAD+ 2-oxidoreductase (MNXR4160_i), EC 1.1.1.290
   H(+) + NADH(2-) + (R)-3-hydroxy-2-oxo-4-(phosphonatoooxy)butanoate <=> 4-O-phosphonato-D-erythronate(3-) + NAD(+)  (intracellular)
   Genes: MetaCyc_GH4Z_341_MONOMER

15. D-erythrose 4-phosphate:NAD+ oxidoreductase (MNXR1822_i), EC 1.2.1.72
   H2O + D-erythrose 4-phosphate(2-) + NAD(+) <=> 2 H(+) + NADH(2-) + 4-O-phosphonato-D-erythronate(3-)  (intracellular)
   Genes: MetaCyc_GH4Z_715_MONOMER

16. O-Phospho-4-hydroxy-L-threonine:2-oxoglutarate aminotransferase (MNXR32039_i), EC 2.6.1.52
   2-oxoglutarate + 4-(phosphonooxy)-L-threonine <=> (R)-3-hydroxy-2-oxo-4-(phosphonatoooxy)butanoate + L-glutamate  (intracellular)

Genes: Ccur_10810, Ccur_10800, Ccur_03430, MetaCyc_GH4Z_345_MONOMER, Ccur_13040, MetaCyc_GH4Z_1035_MONOMER, MetaCyc_GH4Z_341_MONOMER, MetaCyc_GH4Z_715_MONOMER